Homologous recombination - Halomonas sp. BDJS001
KEGG pathway habd03440
Organism: Halomonas sp. BDJS001 (Prokaryotes > Bacteria > other Gammaproteobacteria > Halomonas)
Genes are placed on KEGG's reference pathway by orthology. The organism may not use every step.
Class: Genetic Information Processing > Replication and repair

Genes:
  OM794_02465: DHHA1 domain-containing protein [K07462; EC 3.1.-.-]
  ssb (OM794_00555): (GenBank) single-stranded DNA-binding protein [K03111]
  recF (OM794_00015): (GenBank) DNA replication/repair protein RecF [K03629]
  recO (OM794_08830): (GenBank) DNA repair protein RecO [K03584]
  recR (OM794_13780): (GenBank) recombination mediator RecR [K06187]
  recA (OM794_03730): (GenBank) recombinase RecA [K03553]
  polA (OM794_17680): (GenBank) DNA polymerase I [K02335; EC 2.7.7.7]
  ruvA (OM794_10825): (GenBank) Holliday junction branch migration protein RuvA [K03550]
  ruvB (OM794_10830): (GenBank) Holliday junction branch migration DNA helicase RuvB [K03551; EC 5.6.2.4]
  ruvC (OM794_10820): (GenBank) crossover junction endodeoxyribonuclease RuvC [K01159; EC 3.1.21.10]
  recB (OM794_14730): (GenBank) exodeoxyribonuclease V subunit beta [K03582; EC 3.1.11.5]
  recC (OM794_14685): (GenBank) exodeoxyribonuclease V subunit gamma [K03583; EC 3.1.11.5]
  dnaE (OM794_02755): (GenBank) DNA polymerase III subunit alpha [K02337; EC 2.7.7.7]
  dnaN (OM794_00010): (GenBank) DNA polymerase III subunit beta [K02338; EC 2.7.7.7]
  dnaX (OM794_13790): (GenBank) DNA polymerase III subunit gamma/tau [K02343; EC 2.7.7.7]
  holA (OM794_12370): (GenBank) DNA polymerase III subunit delta [K02340; EC 2.7.7.7]
  OM794_08645: DNA polymerase III subunit delta' [K02341; EC 2.7.7.7]
  OM794_09705: 3'-5' exonuclease [K02342; EC 2.7.7.7]
  OM794_11335: exonuclease domain-containing protein [K02342; EC 2.7.7.7]
  dnaQ (OM794_11375): (GenBank) DNA polymerase III subunit epsilon [K02342; EC 2.7.7.7]
  OM794_16025: 3'-5' exonuclease [K02342; EC 2.7.7.7]
  OM794_17165: DNA polymerase III subunit epsilon [K02342; EC 2.7.7.7]
  OM794_02910: DNA polymerase III subunit chi [K02339; EC 2.7.7.7]
  OM794_17375: primosomal protein N' [K04066; EC 5.6.2.4]
